Pathway: Non-homologous end-joining - Stutzerimonas stutzeri DSM 4166
KEGG pathway psr03450
Organism: Stutzerimonas stutzeri DSM 4166 (Prokaryotes > Bacteria > other Gammaproteobacteria > Stutzerimonas)
Genes are placed on KEGG's reference pathway by orthology. The organism may not use every step.
Class: Genetic Information Processing > Replication and repair

Nonhomologous end joining (NHEJ) eliminates DNA double-strand breaks (DSBs) by direct ligation. NHEJ involves binding of the KU heterodimer to double-stranded DNA ends, recruitment of DNA-PKcs (MRX complex in yeast), processing of ends, and recruitment of the DNA ligase IV (LIG4)-XRCC4 complex, which brings about ligation. A recent study shows that bacteria accomplish NHEJ using just two proteins (Ku and DNA ligase), whereas eukaryotes require many factors. NHEJ repairs DSBs at all stages of the cell cycle, bringing about the ligation of two DNA DSBs without the need for sequence homology, and so is error-prone.

Genes
PSTAA_2193: KU domain-containing protein [K10979]
PSTAA_2160: conserved hypothetical protein [K01971; EC 6.5.1.1]
PSTAA_2192: conserved hypothetical protein [K01971; EC 6.5.1.1]
PSTAA_2161: conserved hypothetical protein [K01971; EC 6.5.1.1]
